A KEGG organism pathway
Organism: Leptolyngbya sp. PCC 7376 (Prokaryotes > Bacteria > Cyanobacteriota > Picosynechococcus)
Genes are placed on KEGG's reference pathway by orthology. The organism may not use every step.

[Reactions]
* 7-Methyl-3-oxo-6-octenoyl-CoA => 5-Methylhex-4-enoyl-CoA. 7-Methyl-3-oxo-6-octenoyl-CoA + CoA <=> 5-Methylhex-4-enoyl-CoA + Acetyl-CoA (R08091, EC 2.3.1.16). Catalysed by acetyl-CoA acyltransferase: Lepto7376_3474.
* 5-Methyl-3-oxo-4-hexenoyl-CoA => 3-Methylcrotonyl-CoA. 5-Methyl-3-oxo-4-hexenoyl-CoA + CoA <=> 3-Methylcrotonyl-CoA + Acetyl-CoA (R08095, EC 2.3.1.16). Catalysed by acetyl-CoA acyltransferase: Lepto7376_3474.

This pathway is Pinene, camphor and geraniol degradation - Leptolyngbya sp. PCC 7376.
KEGG pathway lep00907
Class: Metabolism > Metabolism of terpenoids and polyketides
